iMF721 (SophiaSantos/DesignOptimizationMicrobialCommunities): Tyrosine metabolism
Organism: an organism or community that the file does not name
4 reactions.
The model file names no subsystems; reactions are grouped by the subsystem or pathway that their identifiers have in BiGG, VMH, KEGG or MetaCyc, so a group may be only a fragment of its pathway.

- 2,5-Dihydroxyphenylacetate_C8H7O4 + O2 <-> 4-Maleylacetoacetic acide_C8H6O6 + H+ in the cytosol. Homogentisate:oxygen 1,2-oxidoreductase (decyclizing) (EC 1.13.11.5), no gene assigned.
- H2O_H2O + NAD_C21H26N7O14P2 + 5-Carboxymethyl-2-hydroxymuconic semialdehyde <-> 5-Carboxymethyl-2-hydroxymuconate_C8H5O7 + 2 H+ + NADH_C21H27N7O14P2 in the cytosol. 5-carboxymethyl-2-hydroxymuconic-semialdehyde:NAD+ oxidoreductase (EC 1.1.1.312, 1.2.1.45, 1.2.1.60), no gene assigned.
- 5-Carboxymethyl-2-hydroxymuconate_C8H5O7 <-> 5-Carboxy-2-oxohept-3-enedioate_C8H5O7 in the cytosol. 5-Carboxymethyl-2-hydroxymuconate (EC 5.3.3.10), no gene assigned.
- H2O_H2O + 2-Oxohept-3-enedioate_C7H6O5 <-> 2,4-Dihydroxyhept-2-enedioate_C7H8O6 in the cytosol. rxn02883 (EC 4.2.1.-), no gene assigned.